One subsystem of Pseudomonas_fluorescens_Pf-5_SEED_model (yw595/SEED), a genome-scale metabolic model of Pseudomonas fluorescens: 7 reactions and 6 genes.
The model file names no subsystems; reactions are grouped by the subsystem or pathway that their identifiers have in BiGG, VMH, KEGG or MetaCyc, so a group may be only a fragment of its pathway.

- NAD + 5-Methyltetrahydrofolate <-> NADH + H+ + 5-10-Methylenetetrahydrofolate in the cytosol. 5-methyltetrahydrofolate:NAD+ oxidoreductase (EC 1.5.1.20), encoded by peg.5913.
- NADP + 5-10-Methylenetetrahydrofolate <-> NADPH + 5-10-Methenyltetrahydrofolate in the cytosol. 5,10-methylenetetrahydrofolate:NADP+ oxidoreductase (EC 1.5.1.5), encoded by peg.4087.
- H2O + 5-10-Methenyltetrahydrofolate <-> H+ + 10-Formyltetrahydrofolate in the cytosol. 5,10-Methenyltetrahydrofolate 5-hydrolase(decyclizing) (EC 6.3.4.3), encoded by peg.4087.
- NADP + 5-Methyltetrahydrofolate <-> NADPH + H+ + 5-10-Methylenetetrahydrofolate in the cytosol. 5-methyltetrahydrofolate:NADP+ oxidoreductase (EC 1.5.1.20), encoded by peg.5913.
- ATP + 5-Formyltetrahydrofolate -> ADP + Phosphate + 5-10-Methenyltetrahydrofolate in the cytosol. 5-Formyltetrahydrofolate cyclo-ligase (ADP-forming) (EC 6.3.3.2), encoded by peg.6089.
- NADP + Tetrahydrofolate <-> NADPH + H+ + Dihydrofolate in the cytosol. 5,6,7,8-Tetrahydrofolate:NADP+ oxidoreductase (EC 1.5.1.3), encoded by (peg.5998) or (peg.3713) or (peg.974).
- NADP + Dihydrofolate <-> NADPH + H+ + Folate in the cytosol. Dihydrofolate:NADP+ oxidoreductase (EC 1.5.1.3), encoded by (peg.5998) or (peg.3713) or (peg.974).

Genes: peg.5913, peg.4087, peg.6089, peg.5998, peg.3713, peg.974

Subsystem: One carbon pool by folate